A KEGG organism pathway
Organism: Duganella zoogloeoides (Prokaryotes > Bacteria > Betaproteobacteria > Duganella) (part 2 of 3)
The steps and any description are KEGG's general ones. This genome's genes are matched to them by orthology.

Reaction sequence 15 (genes listed for only part of it)
7) 1-Hydroxy-2-methyl-2-butenyl 4-diphosphate <=> Isopentenyl diphosphate. 1-Hydroxy-2-methyl-2-butenyl 4-diphosphate + 2 Reduced ferredoxin + 2 H+ <=> Isopentenyl diphosphate + 2 Oxidized ferredoxin + H2O (R05884, EC 1.17.7.4). Catalysed by 4-hydroxy-3-methylbut-2-en-1-yl diphosphate reductase: ispH (SR858_04545).
8) Isopentenyl diphosphate <=> Dimethylallyl diphosphate. Reaction R01123. No gene is listed for this step.

Reaction sequence 16 (genes listed for only part of it)
1) L-Aspartate <=> 4-Phospho-L-aspartate. Reaction R00480 (SR858_07930), as in step 1 of reaction sequence 7.
2) 4-Phospho-L-aspartate <=> L-Aspartate 4-semialdehyde. Reaction R02291 (asd), as in step 2 of reaction sequence 7.
3) L-Aspartate 4-semialdehyde <=> (2S,4S)-4-Hydroxy-2,3,4,5-tetrahydrodipicolinate. L-Aspartate 4-semialdehyde + Pyruvate <=> (2S,4S)-4-Hydroxy-2,3,4,5-tetrahydrodipicolinate + H2O (R10147, EC 4.3.3.7). Catalysed by 4-hydroxy-tetrahydrodipicolinate synthase: dapA (SR858_05545), dapA (SR858_22655).
4) (2S,4S)-4-Hydroxy-2,3,4,5-tetrahydrodipicolinate <=> 2,3,4,5-Tetrahydrodipicolinate. 2,3,4,5-Tetrahydrodipicolinate + NAD+ + H2O <=> (2S,4S)-4-Hydroxy-2,3,4,5-tetrahydrodipicolinate + NADH + H+ (R04198, EC 1.17.1.8). Catalysed by 4-hydroxy-tetrahydrodipicolinate reductase: dapB (SR858_00630). Alternatively: 2,3,4,5-Tetrahydrodipicolinate + NADP+ + H2O <=> (2S,4S)-4-Hydroxy-2,3,4,5-tetrahydrodipicolinate + NADPH + H+ (R04199, EC 1.17.1.8). Catalysed by 4-hydroxy-tetrahydrodipicolinate reductase: dapB.
5) 2,3,4,5-Tetrahydrodipicolinate <=> LL-2,6-Diaminoheptanedioate. Reaction R07613. No gene is listed for this step.
6) LL-2,6-Diaminoheptanedioate <=> meso-2,6-Diaminoheptanedioate (R02735, EC 5.1.1.7). Catalysed by diaminopimelate epimerase: dapF (SR858_24890).
7) meso-2,6-Diaminoheptanedioate <=> L-Lysine. meso-2,6-Diaminoheptanedioate <=> L-Lysine + CO2 (R00451, EC 4.1.1.20). Catalysed by diaminopimelate decarboxylase: lysA (SR858_24095).

Reaction sequence 17 (genes listed for only part of it)
1) Ammonia <=> L-Glutamine. ATP + L-Glutamate + Ammonia <=> ADP + Orthophosphate + L-Glutamine (R00253, EC 6.3.1.2). Catalysed by glutamine synthetase: SR858_01095, SR858_01125, SR858_01140.
2) L-Glutamine <=> Carbamoyl phosphate. 2 ATP + L-Glutamine + HCO3- + H2O <=> 2 ADP + Orthophosphate + L-Glutamate + Carbamoyl phosphate (R00575, EC 6.3.5.5). Catalysed by carbamoyl-phosphate synthase large subunit: carB (SR858_07565); carbamoyl-phosphate synthase small subunit: carA (SR858_07560).
3) Carbamoyl phosphate <=> L-Citrulline. Carbamoyl phosphate + L-Ornithine <=> Orthophosphate + L-Citrulline (R01398, EC 2.1.3.3). Catalysed by ornithine carbamoyltransferase: argF (SR858_19180).
4) L-Citrulline <=> N-(L-Arginino)succinate. ATP + L-Citrulline + L-Aspartate <=> AMP + Diphosphate + N-(L-Arginino)succinate (R01954, EC 6.3.4.5). Catalysed by argininosuccinate synthase: SR858_19185.
5) N-(L-Arginino)succinate <=> L-Arginine. N-(L-Arginino)succinate <=> Fumarate + L-Arginine (R01086, EC 4.3.2.1). Catalysed by argininosuccinate lyase: argH (SR858_22730).
6) L-Arginine <=> CO2 + Ammonia. Reaction R13308. No gene is listed for this step.

Reaction sequence 18
1) Dimethylallyl diphosphate + Isopentenyl diphosphate <=> Geranyl diphosphate. Dimethylallyl diphosphate + Isopentenyl diphosphate <=> Diphosphate + Geranyl diphosphate (R01658, EC 2.5.1.1). Catalysed by farnesyl diphosphate synthase: SR858_02645; geranylgeranyl diphosphate synthase, type II: SR858_00810, SR858_09665.
2) Geranyl diphosphate + Isopentenyl diphosphate <=> trans,trans-Farnesyl diphosphate. Geranyl diphosphate + Isopentenyl diphosphate <=> Diphosphate + trans,trans-Farnesyl diphosphate (R02003, EC 2.5.1.10). Catalysed by farnesyl diphosphate synthase: SR858_02645; geranylgeranyl diphosphate synthase, type II: SR858_00810, SR858_09665.
3) trans,trans-Farnesyl diphosphate + Isopentenyl diphosphate <=> Geranylgeranyl diphosphate. trans,trans-Farnesyl diphosphate + Isopentenyl diphosphate <=> Diphosphate + Geranylgeranyl diphosphate (R02061, EC 2.5.1.29). Catalysed by geranylgeranyl diphosphate synthase, type II: SR858_00810, SR858_09665.

Reaction sequence 19 (genes listed for only part of it)
1) Lycopene <=> delta-Carotene. Reaction R06963. No gene is listed for this step.
2) delta-Carotene <=> alpha-Carotene (R06962, EC 5.5.1.19). Catalysed by lycopene beta-cyclase: crtY.
3) alpha-Carotene <=> Zeinoxanthin. alpha-Carotene + 2 Reduced ferredoxin + H+ + Oxygen <=> Zeinoxanthin + 2 Oxidized ferredoxin + H2O (R07530, EC 1.14.15.24). Catalysed by beta-carotene 3-hydroxylase: SR858_00785.
4) Zeinoxanthin <=> Lutein. Reaction R07531. No gene is listed for this step.

Further reactions
* 3-Oxo-OPC8-CoA <=> OPC6-CoA. OPC6-CoA + Acetyl-CoA <=> CoA + 3-Oxo-OPC8-CoA (R07891, EC 2.3.1.16). Catalysed by acetyl-CoA acyltransferase: SR858_23685.
* 3-Oxo-OPC6-CoA <=> OPC4-CoA. OPC4-CoA + Acetyl-CoA <=> CoA + 3-Oxo-OPC6-CoA (R07895, EC 2.3.1.16). Catalysed by acetyl-CoA acyltransferase: SR858_23685.
* 3-Oxo-OPC4-CoA <=> (+)-7-Isojasmonic acid CoA. (+)-7-Isojasmonic acid CoA + Acetyl-CoA <=> CoA + 3-Oxo-OPC4-CoA (R07899, EC 2.3.1.16). Catalysed by acetyl-CoA acyltransferase: SR858_23685.
* Acetyl-CoA <=> Acetoacetyl-CoA. 2 Acetyl-CoA <=> CoA + Acetoacetyl-CoA (R00238, EC 2.3.1.16, 2.3.1.9). Catalysed by acetyl-CoA C-acetyltransferase: SR858_25730, SR858_26775; acetyl-CoA acyltransferase: SR858_23685.
* trans-Anhydromevalonate 5-phosphate <=> Isopentenyl phosphate. trans-Anhydromevalonate 5-phosphate <=> Isopentenyl phosphate + CO2 (R12895, EC 4.1.1.126). Catalysed by flavin prenyltransferase: SR858_26805.
* 2-Phosphoglycolate <=> Glycolate. 2-Phosphoglycolate + H2O <=> Glycolate + Orthophosphate (R01334, EC 3.1.3.18). Catalysed by phosphoglycolate phosphatase: SR858_01670, SR858_04845, SR858_27290.
* Glycolate + Oxygen <=> Glyoxylate + Hydrogen peroxide (R00475, EC 1.1.3.15). Catalysed by glycolate dehydrogenase FAD-linked subunit: SR858_02675; glycolate dehydrogenase FAD-binding subunit: glcE (SR858_02680); glycolate dehydrogenase iron-sulfur subunit: glcF (SR858_02685).
* Hydrogen peroxide <=> Oxygen. 2 Hydrogen peroxide <=> Oxygen + 2 H2O (R00009, EC 1.11.1.6). Catalysed by catalase: SR858_03910, SR858_13830, SR858_14295, SR858_18650.
* Glyoxylate + L-Glutamate <=> 2-Oxoglutarate + Glycine. Glycine + 2-Oxoglutarate <=> Glyoxylate + L-Glutamate (R00372, EC 2.6.1.-). Catalysed by 2-aminoadipate transaminase: SR858_17285.
* Glycine <=> L-Serine. 5,10-Methylenetetrahydrofolate + Glycine + H2O <=> Tetrahydrofolate + L-Serine (R00945, EC 2.1.2.1). Catalysed by glycine hydroxymethyltransferase: glyA (SR858_18890).
* Hydroxypyruvate <=> D-Glycerate. D-Glycerate + NAD+ <=> Hydroxypyruvate + NADH + H+ (R01388, EC 1.1.1.29, 1.1.1.81). Catalysed by glycerate dehydrogenase: SR858_15545; glyoxylate/hydroxypyruvate reductase: SR858_26670.
* Hydroxypyruvate <=> D-Glycerate. D-Glycerate + NADP+ <=> Hydroxypyruvate + NADPH + H+ (R01392, EC 1.1.1.79, 1.1.1.81). Catalysed by glyoxylate/hydroxypyruvate reductase: SR858_26670.
* Glycine <=> Ammonia. Glycine + Tetrahydrofolate + NAD+ <=> 5,10-Methylenetetrahydrofolate + Ammonia + CO2 + NADH + H+ (R01221, EC 1.4.1.27). Catalysed by glycine cleavage system P protein (glycine dehydrogenase): gcvP (SR858_14615); dihydrolipoyl dehydrogenase: lpdA (SR858_04360), lpdA (SR858_18515), SR858_27010; glycine cleavage system T protein (aminomethyltransferase): gcvT (SR858_14605); glycine cleavage system H protein: gcvH (SR858_14610).
* Demethylmenaquinol <=> Menaquinol. Demethylmenaquinol + S-Adenosyl-L-methionine <=> Menaquinol + S-Adenosyl-L-homocysteine (R09736, EC 2.1.1.163). Catalysed by demethylmenaquinone methyltransferase / 2-methoxy-6-polyprenyl-1,4-benzoquinol methylase: ubiE.
* D-Fructose 6-phosphate <=> D-Mannose 6-phosphate. D-Mannose 6-phosphate <=> D-Fructose 6-phosphate (R00772, EC 5.3.1.8). Catalysed by mannose-1-phosphate guanylyltransferase / mannose-6-phosphate isomerase: SR858_04135.
* D-Mannose 6-phosphate <=> D-Mannose 1-phosphate (R01818, EC 5.4.2.8). Catalysed by phosphomannomutase / phosphoglucomutase: SR858_22225.
* D-Mannose 1-phosphate <=> GDP-mannose. GTP + D-Mannose 1-phosphate <=> Diphosphate + GDP-mannose (R00885, EC 2.7.7.13). Catalysed by mannose-1-phosphate guanylyltransferase: SR858_19605; mannose-1-phosphate guanylyltransferase / mannose-6-phosphate isomerase: SR858_04135.
* L-Galactose <=> L-Galactono-1,4-lactone. L-Galactose + NAD+ <=> L-Galactono-1,4-lactone + NADH + H+ (R07675, EC 1.1.1.122). Catalysed by D-threo-aldose 1-dehydrogenase: SR858_26365.
* Uroporphyrinogen III <=> Precorrin 2. 2 S-Adenosyl-L-methionine + Uroporphyrinogen III <=> 2 S-Adenosyl-L-homocysteine + Precorrin 2 (R03194, EC 2.1.1.107). Catalysed by uroporphyrin-III C-methyltransferase: cobA (SR858_01065), cobA (SR858_19365); uroporphyrinogen III methyltransferase / synthase: SR858_06940.
* Anthranilate <=> Anthraniloyl-CoA. ATP + Anthranilate + CoA <=> AMP + Diphosphate + Anthraniloyl-CoA (R00982, EC 6.2.1.32). Catalysed by 2-aminobenzoate-CoA ligase: SR858_19780.
* Anthraniloyl-CoA <=> 2-Methylquinolin-4-ol. Anthraniloyl-CoA + 2 Malonyl-CoA <=> 2-Methylquinolin-4-ol + 3 CO2 + 3 CoA (R12049, EC 2.3.1.-). Catalysed by acyl carrier protein: SR858_06195, SR858_06200, acpP (SR858_16885).
* Indoleglycerol phosphate <=> Indole. Indoleglycerol phosphate <=> Indole + D-Glyceraldehyde 3-phosphate (R02340, EC 4.2.1.20). Catalysed by tryptophan synthase alpha chain: trpA; tryptophan synthase beta chain: trpB.
* L-Methionine <=> S-Adenosyl-L-methionine. Orthophosphate + Diphosphate + S-Adenosyl-L-methionine <=> ATP + L-Methionine + H2O (R00177, EC 2.5.1.6). Catalysed by S-adenosylmethionine synthetase: metK (SR858_24875).
* L-Tryptophan <=> 7-Chloro-L-tryptophan. L-Tryptophan + FADH2 + Cl- + Oxygen + H+ <=> 7-Chloro-L-tryptophan + FAD + 2 H2O (R09570, EC 1.14.19.9). Catalysed by tryptophan 7-halogenase: SR858_13735.
* L-Serine <=> O-Acetyl-L-serine. L-Serine + Acetyl-CoA <=> O-Acetyl-L-serine + CoA (R00586, EC 2.3.1.30). Catalysed by serine O-acetyltransferase: cysE (SR858_07840), epsC (SR858_09235), epsC (SR858_18215), SR858_19620.
* 3-Methyl-2-oxobutanoic acid <=> 2-Dehydropantoate. 5,10-Methylenetetrahydrofolate + 3-Methyl-2-oxobutanoic acid + H2O <=> Tetrahydrofolate + 2-Dehydropantoate (R01226, EC 2.1.2.11). Catalysed by 3-methyl-2-oxobutanoate hydroxymethyltransferase: panB (SR858_01150).
* L-Aspartate <=> beta-Alanine. L-Aspartate <=> beta-Alanine + CO2 (R00489, EC 4.1.1.11). Catalysed by aspartate 1-decarboxylase: SR858_13425.
* (R)-Pantoate + beta-Alanine <=> Pantothenate. ATP + (R)-Pantoate + beta-Alanine <=> AMP + Diphosphate + Pantothenate (R02473, EC 6.3.2.1). Catalysed by pantoate--beta-alanine ligase: panC (SR858_17170).
* Canthaxanthin <=> Phoenicoxanthin. Canthaxanthin + 2 Reduced ferredoxin + H+ + Oxygen <=> Phoenicoxanthin + 2 Oxidized ferredoxin + H2O (R07568, EC 1.14.15.24). Catalysed by beta-carotene 3-hydroxylase: SR858_00785.
* Phoenicoxanthin <=> Astaxanthin. Phoenicoxanthin + 2 Reduced ferredoxin + H+ + Oxygen <=> Astaxanthin + 2 Oxidized ferredoxin + H2O (R07572, EC 1.14.15.24). Catalysed by beta-carotene 3-hydroxylase: SR858_00785.
* Prephenate <=> L-Arogenate. Oxaloacetate + L-Arogenate <=> L-Aspartate + Prephenate (R01731, EC 2.6.1.57). Catalysed by aromatic-amino-acid transaminase: SR858_18295.
* L-Arogenate <=> L-Phenylalanine. L-Arogenate <=> L-Phenylalanine + H2O + CO2 (R00691, EC 4.2.1.51, 4.2.1.91). Catalysed by cyclohexadienyl dehydratase: aroQ; chorismate mutase / prephenate dehydratase: pheA.
* L-Glutamate + L-Cysteine => gamma-L-Glutamyl-L-cysteine. ATP + L-Glutamate + L-Cysteine <=> ADP + Orthophosphate + gamma-L-Glutamyl-L-cysteine (R00894, EC 6.3.2.2). Catalysed by glutamate---cysteine ligase: gshA (SR858_02040), gshA (SR858_25800).
* L-Histidine => Hercynine. L-Histidine + 3 S-Adenosyl-L-methionine + H+ <=> Hercynine + 3 S-Adenosyl-L-homocysteine (R01169, EC 2.1.1.44). Catalysed by L-histidine Nalpha-methyltransferase: egtD (SR858_07265).
* trans,trans-Farnesyl diphosphate <=> di-trans,poly-cis-Undecaprenyl diphosphate. trans,trans-Farnesyl diphosphate + 8 Isopentenyl diphosphate <=> di-trans,poly-cis-Undecaprenyl diphosphate + 8 Diphosphate (R06447, EC 2.5.1.31). Catalysed by undecaprenyl diphosphate synthase: uppS (SR858_14360).
* trans,trans-Farnesyl diphosphate <=> all-trans-Octaprenyl diphosphate. trans,trans-Farnesyl diphosphate + 5 Isopentenyl diphosphate <=> all-trans-Octaprenyl diphosphate + 5 Diphosphate (R09248, EC 2.5.1.90). Catalysed by octaprenyl-diphosphate synthase: ispB (SR858_21175).
* S-Farnesyl protein <=> Protein C-terminal S-farnesyl-L-cysteine. S-Farnesyl protein + H2O <=> Protein C-terminal S-farnesyl-L-cysteine + Peptide (R09845, EC 3.4.24.84). Catalysed by STE24 endopeptidase: SR858_19165.
* Acyl-carrier protein + Malonyl-CoA <=> Malonyl-[acyl-carrier protein]. Malonyl-CoA + Acyl-carrier protein <=> CoA + Malonyl-[acyl-carrier protein] (R01626, EC 2.3.1.39). Catalysed by [acyl-carrier-protein] S-malonyltransferase: fabD (SR858_16895).
* Acetyl-CoA <=> Malonyl-CoA. ATP + Acetyl-CoA + HCO3- <=> ADP + Orthophosphate + Malonyl-CoA (R00742, EC 6.4.1.2). Catalysed by acetyl-CoA carboxylase, biotin carboxylase subunit: accC (SR858_22445); acetyl-CoA carboxylase carboxyl transferase subunit alpha: SR858_07920; acetyl-CoA carboxylase carboxyl transferase subunit beta: accD (SR858_05920); acetyl-CoA carboxylase biotin carboxyl carrier protein: accB (SR858_22440).
* Acetaldehyde <=> Acetate. Acetaldehyde + NAD+ + H2O <=> Acetate + NADH + H+ (R00710, EC 1.2.1.3). Catalysed by aldehyde dehydrogenase (NAD+): SR858_21480.
* Acetate <=> Acetyl-CoA. ATP + Acetate + CoA <=> AMP + Diphosphate + Acetyl-CoA (R00235, EC 6.2.1.1). Catalysed by acetyl-CoA synthetase: acs (SR858_20795).
* Propanoyl-CoA + Acetyl-CoA <=> 2-Methylacetoacetyl-CoA. Propanoyl-CoA + Acetyl-CoA <=> CoA + 2-Methylacetoacetyl-CoA (R00927, EC 2.3.1.16). Catalysed by acetyl-CoA acyltransferase: SR858_23685.
* cis-beta-D-Glucosyl-2-hydroxycinnamate <=> cis-2-Hydroxycinnamate. cis-beta-D-Glucosyl-2-hydroxycinnamate + H2O <=> cis-2-Hydroxycinnamate + D-Glucose (R04998, EC 3.2.1.21). Catalysed by beta-glucosidase: SR858_13290, SR858_14005, SR858_14105, SR858_16370, SR858_17845; beta-glucosidase: SR858_00830.
* Acetaldehyde <=> Acetate. Acetaldehyde + NADP+ + H2O <=> Acetate + NADPH + H+ (R00711, EC 1.2.1.-). Catalysed by aldehyde dehydrogenase: adh (SR858_01915).
* Malonyl-CoA <=> Dodecanoyl-[acyl-carrier protein]. Malonyl-CoA + Acetyl-CoA <=> Dodecanoyl-[acyl-carrier protein] (R11671). Catalysed by 3-oxoacyl-[acyl-carrier protein] reductase: SR858_06265, SR858_13835, SR858_15425, fabG (SR858_16890); enoyl-[acyl-carrier protein] reductase I: fabI (SR858_07360), fabI (SR858_12890); [acyl-carrier-protein] S-malonyltransferase: fabD.
* L-Aspartate <=> Oxaloacetate. L-Aspartate + 2-Oxoglutarate <=> Oxaloacetate + L-Glutamate (R00355, EC 2.6.1.1). Catalysed by aspartate aminotransferase: SR858_11640.
* Pyruvate <=> Phosphoenolpyruvate. ATP + Pyruvate + H2O <=> AMP + Phosphoenolpyruvate + Orthophosphate (R00199, EC 2.7.9.2). Catalysed by pyruvate, water dikinase: ppsA (SR858_14285).
* Pyruvate <=> Phosphoenolpyruvate. ATP + Pyruvate <=> ADP + Phosphoenolpyruvate (R00200, EC 2.7.1.40). Catalysed by pyruvate kinase: pyk (SR858_01310).
* Pyruvate <=> Acetyl-CoA. Pyruvate + CoA + NAD+ <=> Acetyl-CoA + CO2 + NADH + H+ (R00209, EC 1.2.1.104). Catalysed by pyruvate dehydrogenase E1 component: aceE (SR858_04350); dihydrolipoyl dehydrogenase: lpdA, SR858_27010; pyruvate dehydrogenase E2 component (dihydrolipoyllysine-residue acetyltransferase): aceF (SR858_04355).
* Oxaloacetate <=> Phosphoenolpyruvate. GTP + Oxaloacetate <=> GDP + Phosphoenolpyruvate + CO2 (R00431, EC 4.1.1.32). Catalysed by phosphoenolpyruvate carboxykinase (GTP): SR858_27285.
* Oxaloacetate <=> Phosphoenolpyruvate. ITP + Oxaloacetate <=> IDP + Phosphoenolpyruvate + CO2 (R00726, EC 4.1.1.32). Catalysed by phosphoenolpyruvate carboxykinase (GTP): SR858_27285.
* 4-Coumarate <=> 4-Hydroxystyrene. 4-Coumarate <=> 4-Hydroxystyrene + CO2 (R02952, EC 4.1.1.102). Catalysed by flavin prenyltransferase: SR858_26805.
* Feruloyl-CoA <=> 4-Hydroxy-3-methoxyphenyl-beta-hydroxypropanoyl-CoA. Feruloyl-CoA + H2O <=> 4-Hydroxy-3-methoxyphenyl-beta-hydroxypropanoyl-CoA (R05772, EC 4.1.2.61). Catalysed by feruloyl-CoA hydratase/lyase: SR858_13145.
* 4-Hydroxy-3-methoxyphenyl-beta-hydroxypropanoyl-CoA <=> 4-Hydroxy-3-methoxy-benzaldehyde. 4-Hydroxy-3-methoxyphenyl-beta-hydroxypropanoyl-CoA <=> 4-Hydroxy-3-methoxy-benzaldehyde + Acetyl-CoA (R05773, EC 4.1.2.61). Catalysed by feruloyl-CoA hydratase/lyase: SR858_13145.
* Sinapyl alcohol <=> Syringyl lignin (R03919, EC 1.11.1.21). Catalysed by catalase-peroxidase: katG (SR858_18710).
* Dopamine <=> 3,4-Dihydroxyphenylacetaldehyde. Dopamine + H2O + Oxygen <=> 3,4-Dihydroxyphenylacetaldehyde + Ammonia + Hydrogen peroxide (R04300, EC 1.4.3.4). Catalysed by monoamine oxidase: SR858_08560.
* L-Tyrosine <=> 3-(4-Hydroxyphenyl)pyruvate. L-Tyrosine + 2-Oxoglutarate <=> 3-(4-Hydroxyphenyl)pyruvate + L-Glutamate (R00734, EC 2.6.1.1, 2.6.1.57, 2.6.1.9). Catalysed by aspartate aminotransferase: SR858_11640; histidinol-phosphate aminotransferase: hisC; aromatic-amino-acid transaminase: SR858_18295.
* Coniferyl alcohol <=> Guaiacyl lignin (R02596, EC 1.11.1.21). Catalysed by catalase-peroxidase: katG.
* 4-Coumaryl alcohol <=> p-Hydroxyphenyl lignin (R04007, EC 1.11.1.21). Catalysed by catalase-peroxidase: katG.
* all-trans-Neurosporene <=> beta-Zeacarotene (R04801, EC 5.5.1.19). Catalysed by lycopene beta-cyclase: crtY.
* Dimethylallyl diphosphate <=> tRNA containing 6-isopentenyladenosine. Dimethylallyl diphosphate + tRNA adenine <=> Diphosphate + tRNA containing 6-isopentenyladenosine (R01122, EC 2.5.1.75). Catalysed by tRNA dimethylallyltransferase: miaA (SR858_02880).
* Dimethylallyl diphosphate <=> 1-Hydroxy-2-methyl-2-butenyl 4-diphosphate. Dimethylallyl diphosphate + 2 Oxidized ferredoxin + H2O <=> 1-Hydroxy-2-methyl-2-butenyl 4-diphosphate + 2 Reduced ferredoxin + 2 H+ (R08210, EC 1.17.7.4). Catalysed by 4-hydroxy-3-methylbut-2-en-1-yl diphosphate reductase: ispH.
* Menaquinone <=> Menaquinol. Menaquinone + H+ + NADH <=> Menaquinol + NAD+ (R02964, EC 1.6.5.2). Catalysed by NAD(P)H dehydrogenase (quinone): SR858_05265; NAD(P)H dehydrogenase (quinone): wrbA (SR858_10890), SR858_13345; NAD(P)H dehydrogenase (quinone): SR858_07770.
* Phylloquinol <=> Phylloquinone. Phylloquinone + NADH + H+ <=> Phylloquinol + NAD+ (R03816, EC 1.6.5.2). Catalysed by NAD(P)H dehydrogenase (quinone): SR858_05265; NAD(P)H dehydrogenase (quinone): wrbA, SR858_13345; NAD(P)H dehydrogenase (quinone): SR858_07770.
* L-Valine <=> 3-Methyl-2-oxobutanoic acid. L-Valine + Pyruvate <=> 3-Methyl-2-oxobutanoic acid + L-Alanine (R01215, EC 2.6.1.66). Catalysed by alanine-synthesizing transaminase: SR858_06105.
* 2-Oxoglutarate <=> Succinyl-CoA. 2-Oxoglutarate + CoA + NAD+ <=> Succinyl-CoA + CO2 + NADH + H+ (R08549, EC 1.2.1.105). Catalysed by 2-oxoglutarate dehydrogenase E1 component: SR858_18530; dihydrolipoyl dehydrogenase: lpdA, SR858_27010; 2-oxoglutarate dehydrogenase E2 component (dihydrolipoamide succinyltransferase): odhB (SR858_18525).
* L-Glutamate <=> 2-Oxoglutarate. 2 L-Glutamate + NADP+ <=> L-Glutamine + 2-Oxoglutarate + NADPH + H+ (R00114, EC 1.4.1.13). Catalysed by glutamate synthase (NADPH) large chain: SR858_26850; glutamate synthase (NADPH) small chain: SR858_26855.
* L-Glutamate <=> L-Glutamyl 5-phosphate. ATP + L-Glutamate <=> ADP + L-Glutamyl 5-phosphate (R00239, EC 2.7.2.11). Catalysed by glutamate 5-kinase: proB (SR858_21150).
* L-Glutamate <=> N-Acetyl-L-glutamate. Acetyl-CoA + L-Glutamate <=> CoA + N-Acetyl-L-glutamate (R00259, EC 2.3.1.1). Catalysed by glutamate N-acetyltransferase / amino-acid N-acetyltransferase: argJ (SR858_21705); amino-acid N-acetyltransferase: argA (SR858_05305).
* N-Acetyl-L-glutamate <=> N-Acetyl-L-glutamate 5-phosphate. ATP + N-Acetyl-L-glutamate <=> ADP + N-Acetyl-L-glutamate 5-phosphate (R02649, EC 2.7.2.8). Catalysed by acetylglutamate kinase: argB (SR858_25985).
* Uroporphyrinogen I <=> Coproporphyrinogen I. Uroporphyrinogen I <=> Coproporphyrinogen I + 4 CO2 (R04972, EC 4.1.1.37). Catalysed by uroporphyrinogen decarboxylase: hemE.
* Protoporphyrin <=> Magnesium protoporphyrin. ATP + Protoporphyrin + Magnesium cation + H2O <=> ADP + Orthophosphate + Magnesium protoporphyrin + 2 H+ (R03877, EC 6.6.1.1). Catalysed by magnesium chelatase subunit D: SR858_13235.
* Heme <=> Heme O. Heme + H2O + trans,trans-Farnesyl diphosphate <=> Heme O + Diphosphate (R07411, EC 2.5.1.141). Catalysed by heme o synthase: cyoE (SR858_22040).
* Heme O <=> Heme A. Heme O + H2O + 2 Acceptor <=> Heme A + 2 Reduced acceptor (R07412, EC 1.17.99.9). Catalysed by heme a synthase: SR858_22045.
* 3-Phospho-D-glycerate <=> 3-Phospho-D-glyceroyl phosphate. ATP + 3-Phospho-D-glycerate <=> ADP + 3-Phospho-D-glyceroyl phosphate (R01512, EC 2.7.2.3). Catalysed by phosphoglycerate kinase: SR858_01305.
* 3-Phospho-D-glycerate <=> 3-Phosphonooxypyruvate. 3-Phospho-D-glycerate + NAD+ <=> 3-Phosphonooxypyruvate + NADH + H+ (R01513, EC 1.1.1.95). Catalysed by D-3-phosphoglycerate dehydrogenase / 2-oxoglutarate reductase: SR858_27280.
* L-Serine <=> Pyruvate. L-Serine <=> Pyruvate + Ammonia (R00220, EC 4.3.1.17, 4.3.1.19). Catalysed by L-serine dehydratase: SR858_11790; threonine dehydratase: ilvA (SR858_23840).
* L-Serine <=> O-Phospho-L-serine. O-Phospho-L-serine + H2O <=> L-Serine + Orthophosphate (R00582, EC 3.1.3.3). Catalysed by phosphoserine phosphatase: serB (SR858_10570).
* O-Phospho-L-serine <=> 3-Phosphonooxypyruvate. O-Phospho-L-serine + 2-Oxoglutarate <=> 3-Phosphonooxypyruvate + L-Glutamate (R04173, EC 2.6.1.52). Catalysed by phosphoserine aminotransferase: serC (SR858_20040).
* L-Serine <=> L-Cysteine. L-Serine + Hydrogen sulfide <=> L-Cysteine + H2O (R00891, EC 4.2.1.22). Catalysed by cystathionine beta-synthase: SR858_10215.
* L-Serine <=> L-Cystathionine. L-Serine + L-Homocysteine <=> L-Cystathionine + H2O (R01290, EC 4.2.1.22). Catalysed by cystathionine beta-synthase: SR858_10215.
* L-Cystathionine <=> L-Cysteine. L-Cystathionine + H2O <=> L-Cysteine + Ammonia + 2-Oxobutanoate (R01001, EC 4.4.1.1). Catalysed by cystathionine gamma-lyase: SR858_10210.
* L-Cystathionine <=> L-Homocysteine. L-Cystathionine + H2O <=> L-Homocysteine + Ammonia + Pyruvate (R01286, EC 4.4.1.13). Catalysed by cysteine-S-conjugate beta-lyase: SR858_10540.
* L-Homocysteine <=> L-Methionine. 5-Methyltetrahydrofolate + L-Homocysteine <=> Tetrahydrofolate + L-Methionine (R00946, EC 2.1.1.13). Catalysed by 5-methyltetrahydrofolate--homocysteine methyltransferase: metH (SR858_02270).
* 2-(2'-Methylthio)ethylmalic acid <=> 3-(2'-Methylthio)ethylmalic acid (R08620, EC 4.2.1.170). Catalysed by 3-isopropylmalate/(R)-2-methylmalate dehydratase large subunit: leuC.
* L-Homocysteine <=> L-Methionine. 5-Methyltetrahydropteroyltri-L-glutamate + L-Homocysteine <=> Tetrahydropteroyltri-L-glutamate + L-Methionine (R04405, EC 2.1.1.14). Catalysed by 5-methyltetrahydropteroyltriglutamate--homocysteine methyltransferase: SR858_12670.
* D-Glycerate <=> 2-Phospho-D-glycerate. D-Glycerate + ATP <=> 2-Phospho-D-glycerate + ADP (R08572, EC 2.7.1.165). Catalysed by glycerate 2-kinase: SR858_12020; glycerate 2-kinase: SR858_02825.
* 2-Phospho-D-glycerate <=> Phosphoenolpyruvate. 2-Phospho-D-glycerate <=> Phosphoenolpyruvate + H2O (R00658, EC 4.2.1.11). Catalysed by enolase 1/2/3: eno (SR858_05445).
* 2-Phospho-D-glycerate <=> 3-Phospho-D-glycerate (R01518, EC 5.4.2.11). Catalysed by 2,3-bisphosphoglycerate-dependent phosphoglycerate mutase: gpmA (SR858_25030); 2,3-bisphosphoglycerate-dependent phosphoglycerate mutase: SR858_02410.
* Ammonia <=> L-Glutamine. L-Glutamine + H2O <=> L-Glutamate + Ammonia (R00256, EC 6.3.5.5). Catalysed by carbamoyl-phosphate synthase large subunit: carB; carbamoyl-phosphate synthase small subunit: carA.
* L-Proline <=> (S)-1-Pyrroline-5-carboxylate. L-Proline + NAD+ <=> (S)-1-Pyrroline-5-carboxylate + NADH + H+ (R01248, EC 1.5.1.2). Catalysed by pyrroline-5-carboxylate reductase: proC (SR858_02715).
* L-Proline <=> (S)-1-Pyrroline-5-carboxylate. L-Proline + NADP+ <=> (S)-1-Pyrroline-5-carboxylate + NADPH + H+ (R01251, EC 1.5.1.2). Catalysed by pyrroline-5-carboxylate reductase: proC.
* L-Proline <=> (S)-1-Pyrroline-5-carboxylate. L-Proline + Quinone <=> (S)-1-Pyrroline-5-carboxylate + Hydroquinone (R01253, EC 1.5.5.2). Catalysed by proline dehydrogenase: SR858_05560; RHH-type transcriptional regulator, proline utilization regulon repressor / proline dehydrogenase / delta 1-pyrroline-5-carboxylate dehydrogenase: putA (SR858_26220).
* ATP + Glycerol <=> ADP + sn-Glycerol 3-phosphate (R00847, EC 2.7.1.30). Catalysed by glycerol kinase: glpK (SR858_21860).
* Links D-Glyceraldehyde and D-Glycerate. D-Glyceraldehyde + NAD+ + H2O <=> D-Glycerate + NADH + H+ (R01752, EC 1.2.1.3). Catalysed by aldehyde dehydrogenase (NAD+): SR858_21480.

This pathway is Biosynthesis of secondary metabolites - Duganella zoogloeoides.
KEGG pathway dzo01110
